One subsystem of AGORA2 Prevotella baroniae DSM 16972 JCM 13447, a genome-scale metabolic model of Prevotella baroniae DSM 16972 JCM 13447, version 2.01: 4 reactions and 3 genes.
Reactions are grouped by the subsystem they have in other AGORA2 strains.

1. Dimethylallyltranstransferase, EC 2.5.1.1
   Dimethylallyl diphosphate + Isopentenyl diphosphate => Geranyl diphosphate + Diphosphate  (cytoplasm)
   Genes: unknown gene and K334_RS0105675 and unknown genes

2. Geranyltranstransferase, EC 2.5.1.10
   Geranyl diphosphate + Isopentenyl diphosphate => Farnesyl diphosphate + Diphosphate  (cytoplasm)
   Genes: unknown genes and K334_RS0105675

3. Farnesyltranstransferase, EC 2.5.1.29
   Farnesyl diphosphate + Isopentenyl diphosphate => 2-trans,6-trans,10-trans-geranylgeranyl diphosphate(3-) + Diphosphate  (cytoplasm)
   Genes: K334_RS0105675

4. Farnesyltranstransferase (Trans, Trans, Cis-Geranylgeranyl Diphosphate-Generating), EC 2.5.1.-
   Farnesyl diphosphate + Isopentenyl diphosphate => Diphosphate + trans,trans,cis-Geranylgeranyl diphosphate  (cytoplasm)
   Genes: K334_RS0109940 or K334_RS0106475

Genes: K334_RS0105675, K334_RS0109940, K334_RS0106475

Subsystem: Cholesterol metabolism